Cardiolipin Biosynthesis CL(18:1(9Z)/22:5(7Z,10Z,13Z,16Z,19Z)/14:0/16:0) (SMP0216075, PW217768)

Organism: Homo sapiens
Category: Metabolite Pathway / Metabolic

Description:
Cardiolipin (CL) is an important component of the inner mitochondrial membrane where it constitutes about 20% of the total lipid composition. It is essential for the optimal function of numerous enzymes that are involved in mitochondrial energy metabolism (Wikipedia). Cardiolipin biosynthesis occurs mainly in the mitochondria, but there also exists an alternative synthesis route for CDP-diacylglycerol that takes place in the endoplasmic reticulum. This second route may supplement this pathway. All membrane-localized enzymes are coloured dark green in the image. First, dihydroxyacetone phosphate (or glycerone phosphate) from glycolysis is used by the cytosolic enzyme glycerol-3-phosphate dehydrogenase [NAD(+)] to synthesize sn-glycerol 3-phosphate. Second, the mitochondrial outer membrane enzyme glycerol-3-phosphate acyltransferase esterifies an acyl-group to the sn-1 position of sn-glycerol 3-phosphate to form 1-acyl-sn-glycerol 3-phosphate (lysophosphatidic acid or LPA). Third, the enzyme 1-acyl-sn-glycerol-3-phosphate acyltransferase converts LPA into phosphatidic acid (PA or 1,2-diacyl-sn-glycerol 3-phosphate) by esterifying an acyl-group to the sn-2 position of the glycerol backbone. PA is then transferred to the inner mitochondrial membrane to continue cardiolipin synthesis. Fourth, magnesium-dependent phosphatidate cytidylyltransferase catalyzes the conversion of PA into CDP-diacylglycerol. Fifth, CDP-diacylglycerol--glycerol-3-phosphate 3-phosphatidyltransferase synthesizes phosphatidylglycerophosphate (PGP). Sixth, phosphatidylglycerophosphatase and protein-tyrosine phosphatase dephosphorylates PGP to form phosphatidylglycerol (PG). Last, cardiolipin synthase catalyzes the synthesis of cardiolipin by transferring a phosphatidyl group from a second CDP-diacylglycerol to PG. It requires a divalent metal cation cofactor.

Reactions among these elements:
1. Dihydroxyacetone phosphate + NADH => Glycerol 3-phosphate + NAD; enzyme: Glycerol-3-phosphate dehydrogenase [NAD(+)], cytoplasmic (GPD1)
2. Oleoyl-CoA + Glycerol 3-phosphate => Coenzyme A + LysoPA(18:1(9Z)/0:0); enzyme: Glycerol-3-phosphate acyltransferase (GPAM), glycerol-3-phosphate acyltransferase
3. LysoPA(18:1(9Z)/0:0) + Clupanodonoyl-CoA => PA(18:1(9Z)/22:5(7Z,10Z,13Z,16Z,19Z)) + Coenzyme A; enzyme: 1-Acyl-sn-glycerol-3-phosphate acyltransferase epsilon (AGPAT5)
4. Cytidine triphosphate + PA(18:1(9Z)/22:5(7Z,10Z,13Z,16Z,19Z)) => Pyrophosphate + CDP-DG(18:1(9Z)/22:5(7Z,10Z,13Z,16Z,19Z)); enzyme: Phosphatidate cytidylyltransferase 2 (CDS2)
5. CDP-DG(18:1(9Z)/22:5(7Z,10Z,13Z,16Z,19Z)) + Glycerol 3-phosphate => PGP(18:1(9Z)/22:5(7Z,10Z,13Z,16Z,19Z)) + Cytidine monophosphate; enzyme: CDP-diacylglycerol--glycerol-3-phosphate 3-phosphatidyltransferase, mitochondrial (PGS1)

Proteins:
Glycerol-3-phosphate dehydrogenase [NAD(+)], cytoplasmic (GPD1, P21695); 1-Acyl-sn-glycerol-3-phosphate acyltransferase epsilon (AGPAT5, Q9NUQ2); Phosphatidate cytidylyltransferase 2 (CDS2, O95674); CDP-diacylglycerol--glycerol-3-phosphate 3-phosphatidyltransferase, mitochondrial (PGS1, Q32NB8); Phosphatidylglycerophosphatase and protein-tyrosine phosphatase 1 (PTPMT1, Q8WUK0); Cardiolipin synthase (CRLS1, Q9UJA2); Glycerol-3-phosphate acyltransferase

Genes in the diagram:
GPAM

Metabolites:
CDP-DG(14:0/16:0); CDP-DG(18:1(9Z)/22:5(7Z,10Z,13Z,16Z,19Z)); Clupanodonoyl-CoA; Coenzyme A; Cytidine monophosphate; Cytidine triphosphate; Dihydroxyacetone phosphate; Glycerol 3-phosphate; Hydrogen Ion; LysoPA(18:1(9Z)/0:0); NAD; NADH; Oleoyl-CoA; PA(18:1(9Z)/22:5(7Z,10Z,13Z,16Z,19Z)); PG(16:0/16:0); PGP(18:1(9Z)/22:5(7Z,10Z,13Z,16Z,19Z)); Phosphate; Pyrophosphate; Water

References:
PMID 16678169, PMID 21173190, PMID 22409430, PMID 18238778, PMID 16460752, PMID 24549054, PMID 7772607, PMID 14702039, PMID 17974005